Cysteine Metabolism in an organism or community that the file does not name
Subsystem of target_model_Cluster14_nrps (kaist-sbml/gem), a genome-scale metabolic model of an organism or community that the file does not name. It holds 11 reactions and 17 genes.

reaction | equation | compartment | EC | gene rule | PMID
alanyl aminopeptidase (cys-gly) | Cys-Gly + H2O -> Glycine + L-Cysteine | cytoplasm | 3.4.11.1, 3.4.11.2, 3.4.11.23 | XNR_RS21305 or XNR_RS24085 or XNR_RS21330 or XNR_RS21305 or XNR_RS24085 or XNR_RS21330 | -
Cysteine Desulfhydrase | H2O + L-Cysteine -> Ammonium + Pyruvate + Hydrogen sulfide | cytoplasm | 4.4.1.1, 4.4.1.28, 4.4.1.8 | XNR_RS15865 or XNR_RS19985 or XNR_RS14625 | -
cysteine synthase | Hydrogen sulfide + O-Acetyl-L-serine -> Acetate + L-Cysteine + H+ | cytoplasm | 2.5.1.47, 2.5.1.65 | SCO0992 or XNR_RS00325 | -
cystathionine beta-synthase | L-Homocysteine + L-Serine -> H2O + L-Cystathionine | cytoplasm | 4.2.1.22 | XNR_RS08850 or XNR_RS09845 | -
cystathionine g-lyase | L-Cystathionine + H2O -> Ammonium + L-Cysteine + 2-Oxobutanoate | cytoplasm | 4.4.1.1 | XNR_RS19985 or XNR_RS14625 | -
Sulfate adenyltransferase | GTP + ATP + H2O + Sulfate -> Adenosine 5'-phosphosulfate + Phosphate + GDP + Diphosphate | cytoplasm | 2.7.7.4 | XNR_RS03525 and XNR_RS03520 | -
adenylyl-sulfate kinase | ATP + Adenosine 5'-phosphosulfate -> H+ + 3'-Phosphoadenylyl sulfate + ADP | cytoplasm | 2.7.1.25 | XNR_RS03515 | -
phosphoadenylyl-sulfate reductase (thioredoxin) | 3'-Phosphoadenylyl sulfate + Reduced thioredoxin -> 2 H+ + Sulfite + Oxidized thioredoxin + Adenosine 3',5'-bisphosphate | cytoplasm | 1.8.4.8 | (XNR_RS28145 and XNR_RS03510) or XNR_RS14865 or XNR_RS14865 | -
3',5'-bisphosphate nucleotidase | Adenosine 3',5'-bisphosphate + H2O -> Phosphate + AMP | cytoplasm | 3.1.3.7, 3.1.3.97 | - | -
sulfite reductase (NADPH2) | 5 H+ + Sulfite + 3 NADPH -> Hydrogen sulfide + 3 NADP+ + 3 H2O | cytoplasm | - | XNR_RS03500 | -
phosphoadenylyl-sulfate reductase (mycothiol) | 3'-Phosphoadenylyl sulfate + 2 mycothiol (reduced) -> Sulfite + mycothiol (oxidized - dimer) + 2 H+ + Adenosine 3',5'-bisphosphate | cytoplasm | - | XNR_RS03510 | -